Lysine metabolism in Enterococcus faecium HF50203
Subsystem of AGORA2 Enterococcus faecium HF50203, a genome-scale metabolic model of Enterococcus faecium HF50203, version 2.01. It holds 7 reactions and 6 genes.

1. 4-hydroxy-tetrahydrodipicolinate synthase (4HTHDS)
   L-Aspartate 4-semialdehyde + Pyruvate <-> 4-hydroxy-tetrahydrodipicolinate + H2O + H+  (cytosol)
   Genes: 1157483.3.2439.peg

2. 4-hydroxy-tetrahydrodipicolinate reductase (4HTHDR)
   4-hydroxy-tetrahydrodipicolinate + H+ + NADH <-> H2O + NAD+ + 2,3,4,5-Tetrahydrodipicolinate  (cytosol)
   Genes: 1157483.3.2438.peg

3. L,L-diaminopimelate aminotransferase (irreversible) (26DAPLLATi)
   L-glutamate + H2O + H+ + 2,3,4,5-Tetrahydrodipicolinate -> LL-2,6-Diaminoheptanedioate + 2-Oxoglutarate  (cytosol)
   Genes: 1157483.3.2437.peg

4. diaminopimelate epimerase (DAPE), EC 5.1.1.7
   LL-2,6-Diaminoheptanedioate <-> meso-2,6-Diaminoheptanedioate  (cytosol)
   Genes: SS9_RS15065

5. Acetyl-L,L-diaminopimelate aminotransferase (ACEDIPIT), EC 2.6.1.-
   2-Oxoglutarate + N6-Acetyl-LL-2,6-diaminoheptanedioate <-> N Acetyl L 2 amino 6 oxopimelate + L-glutamate  (cytosol)
   Genes: 1157483.3.2434.peg

6. N-acetyl-L,L-diaminopimelate deacetylase irreversible (DAPDAi)
   H2O + N6-Acetyl-LL-2,6-diaminoheptanedioate -> LL-2,6-Diaminoheptanedioate + Acetate  (cytosol)
   Genes: 1157483.3.2440_17.peg

7. lysine decarboxylase (LYSDC), EC 4.1.1.18
   H+ + L-lysine -> 1,5-Diaminopentane + CO2  (cytosol)

Genes: 1157483.3.2437.peg, 1157483.3.2438.peg, 1157483.3.2439.peg, 1157483.3.2434.peg, 1157483.3.2440_17.peg, SS9_RS15065